One subsystem of Diaphorobacter-nitroreducens (paromita98/RECONSTRUCTION-OF-GENOME-SCALE-METABOLIC-MODEL), a genome-scale metabolic model of Diaphorobacter nitroreducens: 24 reactions and 8 genes.

reaction | equation | compartment | EC | gene rule | PMID
2-Chloro-2,5-dihydro-5-oxofuran-2-acetate lyase (decyclizing) | 2-Chloro-5-oxo-2,5-dihydrofuran-2-acetate <-> H+ + 3-Chloro-cis,cis-muconate | cytosol | 5.5.1.7 | NZ_CP016278_1_3074505_3073387 | -
rxn06910 | 3-Chloro-cis,cis-muconate <-> 4-Carboxymethylenebut-2-en-4-olide + Cl- | cytosol | 5.5.1.7 | NZ_CP016278_1_3074505_3073387 | -
rxn03693 | trans-2-Chlorodienelactone + Cl- <-> 2,5-Dichloro-cis,cis-muconate | cytosol | 5.5.1.7 | NZ_CP016278_1_3074505_3073387 | -
2-chloro-2,5-dihydro-5-oxofuran-2-acetate lyase | 2,3,5-Trichloro-cis,cis-muconate <-> Cl- + 2,5-Dichloro-carboxymethylenebut-2-en-4-olide | cytosol | 5.5.1.7 | NZ_CP016278_1_3074505_3073387 | -
2-chloro-2,5-dihydro-5-oxofuran-2-acetate lyase (decyclizing) | 2-Chloro-cis,cis-muconate <-> Cl- + trans-4-Carboxymethylenebut-2-en-4-olide | cytosol | 5.5.1.7 | NZ_CP016278_1_3074505_3073387 | -
2,3,5-trichlorodienelactone lyase (decyclizing) | Tetrachloro-cis,cis-muconate <-> Cl- + 2,3,5-Trichlorodienelactone | cytosol | 5.5.1.7 | NZ_CP016278_1_3074505_3073387 | -
chloromuconate cycloisomerase | 3,5-Dichloro-2-methylmuconolactone <-> H+ + Cl- + 3-Chloro-2-methyldienelactone | cytosol | 5.5.1.7 | NZ_CP016278_1_3074505_3073387 | -
chloromuconate cycloisomerase | 3,5-Dichloro-2-methylmuconate <-> Cl- + 2-Chloro-5-methyl-cis-dienelactone | cytosol | 5.5.1.7 | NZ_CP016278_1_3074505_3073387 | -
dienelactone hydrolase | H2O + 2-Chloro-5-methyl-cis-dienelactone -> H+ + 2-Chloro-5-methylmaleylacetate | cytosol | 3.1.1.45 | NZ_CP016278_1_86704_87459 | -
dienelactone hydrolase | H2O + 3-Chloro-2-methyldienelactone -> H+ + 3-Chloro-2-methylmaleylacetate | cytosol | 3.1.1.45 | NZ_CP016278_1_86704_87459 | -
2,3,5-trichlorodienelactone lactonohydrolase | H2O + 2,3,5-Trichlorodienelactone -> H+ + 2,3,5-Trichloromaleylacetate | cytosol | 3.1.1.45 | NZ_CP016278_1_86704_87459 | -
4-carboxymethylenebut-2-en-4-olide lactonohydrolase | H2O + trans-4-Carboxymethylenebut-2-en-4-olide -> H+ + Maleylacetate | cytosol | 3.1.1.45 | NZ_CP016278_1_86704_87459 | -
3-oxoadipate:NAD+ oxidoreductase | H+ + NADH + Maleylacetate -> NAD + 3-Oxoadipate | cytosol | 1.3.1.32 | NZ_CP016278_1_1146172_1147626 or NZ_CP016278_1_1242320_1243795 or NZ_CP016278_1_2094797_2096215 or NZ_CP016278_1_2209637_2208204 or NZ_CP016278_1_470053_468872 or NZ_CP016278_1_747386_745956 | -
3-oxoadipate:NADP+ oxidoreductase | H+ + NADPH + Maleylacetate -> NADP + 3-Oxoadipate | cytosol | 1.3.1.32 | NZ_CP016278_1_1146172_1147626 or NZ_CP016278_1_1242320_1243795 or NZ_CP016278_1_2094797_2096215 or NZ_CP016278_1_2209637_2208204 or NZ_CP016278_1_470053_468872 or NZ_CP016278_1_747386_745956 | -
5-fluoromuconolactone lactonohydrolase | H2O + 5-Fluoromuconolactone <-> 2 H+ + Maleylacetate + F- | cytosol | 3.1.1.45 | NZ_CP016278_1_86704_87459 | -
4-fluoromuconolactone lactonohydrolase | H2O + 4-Fluoromuconolactone <-> 2 H+ + Maleylacetate + F- | cytosol | 3.1.1.45 | NZ_CP016278_1_86704_87459 | -
4-carboxymethylenebut-2-en-4-olide lactonohydrolase | H2O + 2,5-Dichloro-carboxymethylenebut-2-en-4-olide -> H+ + 2,5-Dichloro-4-oxohex-2-enedioate | cytosol | 3.1.1.45 | NZ_CP016278_1_86704_87459 | -
4-Carboxymethylenebut-2-en-4-olide lactonohydrolase | H2O + 4-Carboxymethylenebut-2-en-4-olide -> H+ + Maleylacetate | cytosol | 3.1.1.45 | NZ_CP016278_1_86704_87459 | -
4-Methylmuconolactone lyase (decyclizing) | 4-Methylmuconolactone <-> H+ + 3-Methyl-cis,cis-muconate | cytosol | 5.5.1.1 | NZ_CP016278_1_3074505_3073387 | -
Protoanemonin lactonohydrolase | H2O + Protoanemonin -> H+ + cis-Acetylacrylate | cytosol | 3.1.1.45 | NZ_CP016278_1_86704_87459 | -
rxn03801 | H2O + cis-2-Chlorodienelactone -> H+ + 2-Chloromaleylacetate | cytosol | 3.1.1.45 | NZ_CP016278_1_86704_87459 | -
5-fluoromuconolactone lyase (decyclizing) | H+ + 2-Fluoro-cis,cis-muconate -> 5-Fluoromuconolactone | cytosol | 5.5.1.7 | NZ_CP016278_1_3074505_3073387 | -
chloromuconate chloromuconate | H+ + 3,5-Dichloro-2-methylmuconate <-> 3,5-Dichloro-2-methylmuconolactone | cytosol | 5.5.1.7 | NZ_CP016278_1_3074505_3073387 | -
maleylacetate reductase | H+ + NADH + 5-Methylmaleylacetate -> NAD + 2-Methyl-3-oxoadipate | cytosol | 1.3.1.32 | NZ_CP016278_1_1146172_1147626 or NZ_CP016278_1_1242320_1243795 or NZ_CP016278_1_2094797_2096215 or NZ_CP016278_1_2209637_2208204 or NZ_CP016278_1_470053_468872 or NZ_CP016278_1_747386_745956 | -

Subsystem: 3-chlorocatechol degradation I (ortho)